One subsystem of GCF_001423925 (apachecolab/GEM-Generation-Pipeline), a genome-scale metabolic model of an organism or community that the file does not name: 173 reactions and 173 genes (part 1 of 2).
The model file names no subsystems; reactions are grouped by the subsystem or pathway that their identifiers have in BiGG, VMH, KEGG or MetaCyc, so a group may be only a fragment of its pathway.

reaction | equation | compartment | EC | gene rule | PMID
2  hydroxymethyl phenol transport inout via proton symport | 2 Hydroxymethyl phenol [extracellular space] + H+ [extracellular space] <=> 2 Hydroxymethyl phenol [cytosol] + H+ [cytosol] | several | - | - | -
2 Phosphoglycolate transport inout via proton symport | 2-Phosphoglycolate [extracellular space] + H+ [extracellular space] <=> 2-Phosphoglycolate [cytosol] + H+ [cytosol] | several | - | - | -
3  AMP transport inout via proton symport | 3 AMP [extracellular space] + H+ [extracellular space] => 3 AMP [cytosol] + H+ [cytosol] | several | - | - | -
3  CMP transport in via proton symport | 3 CMP [extracellular space] + H+ [extracellular space] => 3 CMP [cytosol] + H+ [cytosol] | several | - | - | -
3  UMP transport in via proton symport | 3 UMP [extracellular space] + H+ [extracellular space] => 3 UMP [cytosol] + H+ [cytosol] | several | - | - | -
5-Dehydro-D-gluconate transport (transport mechanism unknown - evidence from biolog data) | 5-Dehydro-D-gluconate [extracellular space] <=> 5-Dehydro-D-gluconate [cytosol] | several | - | - | -
L arabinitol transport via passive diffusion | L Arabinitol [extracellular space] <=> L Arabinitol [cytosol] | several | - | - | -
N-Acetyl-D-glucosamine transport via PEP:Pyr PTS | N-Acetyl-D-glucosamine [extracellular space] + Phosphoenolpyruvate [cytosol] => N-Acetyl-D-glucosamine 6-phosphate [cytosol] + Pyruvate [cytosol] | several | - | WP_012371023.1 or (WP_012371023.1 and WP_023469128.1 and WP_023469131.1) or (WP_012371023.1 and WP_023469128.1 and WP_035398909.1) | -
Galactose transport via PTS | D-Galactose [extracellular space] + Phosphoenolpyruvate [cytosol] <=> D-Galactose 6-phosphate [cytosol] + Pyruvate [cytosol] | several | - | WP_012371023.1 and WP_023469128.1 and WP_035395779.1 | -
Lactose transport via PEP:Pyr PTS | Lactose [extracellular space] + Phosphoenolpyruvate [cytosol] <=> Lactose-6-phosphate [cytosol] + Pyruvate [cytosol] | several | - | WP_035395779.1 | -
Dipeptide transport via ABC system ala-gln | Ala-Gln [extracellular space] + ATP [cytosol] + H2O [cytosol] => ADP [cytosol] + Ala-Gln [cytosol] + H+ [cytosol] + Phosphate [cytosol] | several | - | WP_023469735.1 | -
Dipeptide transport via ABC system ala-gly | L-alanylglycine [extracellular space] + ATP [cytosol] + H2O [cytosol] => ADP [cytosol] + L-alanylglycine [cytosol] + H+ [cytosol] + Phosphate [cytosol] | several | - | WP_023469735.1 | -
Dipeptide transport via ABC system ala-his | Ala-His [extracellular space] + ATP [cytosol] + H2O [cytosol] => ADP [cytosol] + Ala-His [cytosol] + H+ [cytosol] + Phosphate [cytosol] | several | - | WP_023469735.1 | -
Dipeptide transport via ABC system ala-leu | Ala-Leu [extracellular space] + ATP [cytosol] + H2O [cytosol] => ADP [cytosol] + Ala-Leu [cytosol] + H+ [cytosol] + Phosphate [cytosol] | several | - | WP_023469735.1 | -
Dipeptide transport via ABC system ala-thr | Ala-L-Thr-L [extracellular space] + ATP [cytosol] + H2O [cytosol] => ADP [cytosol] + Ala-L-Thr-L [cytosol] + H+ [cytosol] + Phosphate [cytosol] | several | - | WP_023469735.1 | -
L-alanine transport via ABC system | L-Alanine [extracellular space] + ATP [cytosol] + H2O [cytosol] => ADP [cytosol] + L-Alanine [cytosol] + H+ [cytosol] + Phosphate [cytosol] | several | - | WP_035396804.1 or WP_041255311.1 or WP_055967221.1 | -
Arbutin transport via PEPPyr PTS | Arbutin [extracellular space] + Phosphoenolpyruvate [cytosol] => Arbutin 6-phosphate [cytosol] + Pyruvate [cytosol] | several | - | WP_012371023.1 and WP_023469128.1 | -
L-arabinose transport via ABC system | L-Arabinose [extracellular space] + ATP [cytosol] + H2O [cytosol] => ADP [cytosol] + L-Arabinose [cytosol] + H+ [cytosol] + Phosphate [cytosol] | several | 3.6.3.17 | WP_035399053.1 or (WP_023466912.1 and WP_081637442.1) | -
L-arabinose transport via proton symport | L-Arabinose [extracellular space] + H+ [extracellular space] => L-Arabinose [cytosol] + H+ [cytosol] | several | - | WP_023467232.1 | -
L-ascorbate transport via PEP:Pyr PTS | L-Ascorbate [extracellular space] + Phosphoenolpyruvate [cytosol] => L-ascorbate-6-phosphate [cytosol] + Pyruvate [cytosol] | several | - | WP_012371023.1 and WP_023469128.1 | -
Arsenite transport via diffusion (extracellular to cytoplasm) | Arsenite [cytosol] <=> Arsenite [extracellular space] | several | - | WP_055967337.1 | -
Arsenate transporter | Arsenate [cytosol] => Arsenate [extracellular space] | several | - | WP_055967337.1 | -
L-aspartate transport via ABC system | L-Aspartate [extracellular space] + ATP [cytosol] + H2O [cytosol] => ADP [cytosol] + L-Aspartate [cytosol] + H+ [cytosol] + Phosphate [cytosol] | several | 3.6.3.21 | WP_041255311.1 or WP_055967221.1 or (WP_023468550.1 and WP_174316765.1) | -
L aspartate reversible transport via proton symport | L-Aspartate [extracellular space] + H+ [extracellular space] => L-Aspartate [cytosol] + H+ [cytosol] | several | - | WP_050678866.1 or WP_055966926.1 | -
Biotin ABC transporter | ATP [cytosol] + Biotin [extracellular space] + H2O [cytosol] => ADP [cytosol] + Biotin [cytosol] + H+ [cytosol] + Phosphate [cytosol] | several | - | WP_035399348.1 and WP_055966768.1 and WP_055968770.1 | -
Cadmium transport out via ABC system | ATP [cytosol] + Cadmium [cytosol] + H2O [cytosol] => ADP [cytosol] + Cadmium [extracellular space] + H+ [cytosol] + Phosphate [cytosol] | several | 3.6.3.3, 3.6.3.46 | WP_023467288.1 | -
Cadminum transport out via antiport | Cadmium [cytosol] + H+ [extracellular space] + Potassium [extracellular space] => Cadmium [extracellular space] + H+ [cytosol] + Potassium [cytosol] | several | - | WP_055967903.1 | -
Potassium transport via uniport (facilitated diffusion) | Potassium [extracellular space] <=> Potassium [cytosol] | several | - | WP_235147642.1 | -
Methanethiol diffusion | Methanethiol [extracellular space] <=> Methanethiol [cytosol] | several | - | - | -
Choline transport via ABC system | ATP [cytosol] + Choline [extracellular space] + H2O [cytosol] => ADP [cytosol] + Choline [cytosol] + H+ [cytosol] + Phosphate [cytosol] | several | - | WP_023467748.1 or WP_023469316.1 or WP_055967491.1 or (WP_023469316.1 and WP_029340778.1 and WP_029340779.1) | -
Choline sulfate transport in via ABC system | ATP [cytosol] + Choline sulfate [extracellular space] + H2O [cytosol] => ADP [cytosol] + Choline sulfate [cytosol] + H+ [cytosol] + Phosphate [cytosol] | several | - | WP_023467748.1 or WP_023469316.1 | -
L-carnitine transport via ABC system | ATP [cytosol] + L-Carnitine [extracellular space] + H2O [cytosol] => ADP [cytosol] + L-Carnitine [cytosol] + H+ [cytosol] + Phosphate [cytosol] | several | - | WP_023467748.1 or WP_023469316.1 | -
L-cysteine transport via ABC system | ATP [cytosol] + L-Cysteine [extracellular space] + H2O [cytosol] => ADP [cytosol] + L-Cysteine [cytosol] + H+ [cytosol] + Phosphate [cytosol] | several | 3.6.3.21 | WP_041255311.1 or WP_055967221.1 | -
Cytidine transport in via proton symport | Cytidine [extracellular space] + H+ [extracellular space] => Cytidine [cytosol] + H+ [cytosol] | several | - | WP_023466789.1 | -
Major Facilitator(MFS) TCDB:2.A.1.14.6 | Chloride [extracellular space] <=> Chloride [cytosol] | several | - | - | -
Copper export via ATPase | ATP [cytosol] + Copper [cytosol] + H2O [cytosol] => ADP [cytosol] + Copper [extracellular space] + H+ [cytosol] + Phosphate [cytosol] | several | 3.6.3.4 | WP_023466847.1 or WP_050678840.1 or WP_053452453.1 or (WP_023466808.1 and WP_053452453.1) | -
D-alanine transport via proton symport | D-Alanine [extracellular space] + H+ [extracellular space] => D-Alanine [cytosol] + H+ [cytosol] | several | - | WP_023469685.1 or WP_023469822.1 or WP_035397971.1 or WP_055969563.1 | -
Dodecanoate transport via proton symport | Dodecanoate (n-C12:0) [periplasm] + H+ [periplasm] => Dodecanoate (n-C12:0) [cytosol] + H+ [cytosol] | several | - | - | -
Dextrin transport in via proton symport | Dextrin [extracellular space] + H+ [extracellular space] => Dextrin [cytosol] + H+ [cytosol] | several | - | - | -
Diacetyl diffusion | Diacetyl [cytosol] <=> Diacetyl [extracellular space] | several | - | - | -
Dipeptide transport via ABC system  ala asp | Ala L asp L [extracellular space] + ATP [cytosol] + H2O [cytosol] => ADP [cytosol] + Ala L asp L [cytosol] + H+ [cytosol] + Phosphate [cytosol] | several | - | WP_023469343.1 or WP_023469735.1 | -
Dipeptide transport via ABC system  gly glu | ATP [cytosol] + Gly glu L [extracellular space] + H2O [cytosol] => ADP [cytosol] + Gly glu L [cytosol] + H+ [cytosol] + Phosphate [cytosol] | several | - | WP_023469343.1 or WP_023469735.1 | -
Dipeptide transport via ABC system  met ala | ATP [cytosol] + H2O [cytosol] + Met L ala L C8H16N2O3S [extracellular space] => ADP [cytosol] + H+ [cytosol] + Met L ala L C8H16N2O3S [cytosol] + Phosphate [cytosol] | several | - | WP_023469343.1 or WP_023469735.1 | -
Dipeptide transport via ABC system  gly asp | ATP [cytosol] + Gly asp L [extracellular space] + H2O [cytosol] => ADP [cytosol] + Gly asp L [cytosol] + H+ [cytosol] + Phosphate [cytosol] | several | - | WP_023469343.1 or WP_023469735.1 | -
Dipeptide transport via ABC system  gly pro L | ATP [cytosol] + Gly pro L C7H12N2O3 [extracellular space] + H2O [cytosol] => ADP [cytosol] + Gly pro L C7H12N2O3 [cytosol] + H+ [cytosol] + Phosphate [cytosol] | several | - | WP_023469343.1 or WP_023469735.1 | -
Dipeptide transport via ABC system  cgly | ATP [cytosol] + Cys Gly [extracellular space] + H2O [cytosol] => ADP [cytosol] + Cys Gly [cytosol] + H+ [cytosol] + Phosphate [cytosol] | several | - | WP_023469343.1 or WP_023469735.1 | -
Dipeptide transport via ABC system  ala glu | Ala L glu L [extracellular space] + ATP [cytosol] + H2O [cytosol] => ADP [cytosol] + Ala L glu L [cytosol] + H+ [cytosol] + Phosphate [cytosol] | several | - | WP_023469343.1 or WP_023469735.1 | -
Dipeptide transport via ABC system  gly asn | ATP [cytosol] + Gly asn L [extracellular space] + H2O [cytosol] => ADP [cytosol] + Gly asn L [cytosol] + H+ [cytosol] + Phosphate [cytosol] | several | - | WP_023469343.1 or WP_023469735.1 | -
5-Deoxy-D-ribose transport by diffusion | 5'-deoxyribose [cytosol] => 5'-deoxyribose [extracellular space] | several | - | - | -
D-serine transport via proton symport | H+ [extracellular space] + D-Serine [extracellular space] => H+ [cytosol] + D-Serine [cytosol] | several | - | WP_023469685.1 or WP_023469822.1 or WP_035397971.1 | -
Iron (II) transport via ABC system | ATP [cytosol] + Fe2+ [extracellular space] + H2O [cytosol] => ADP [cytosol] + Fe2+ [cytosol] + H+ [cytosol] + Phosphate [cytosol] | several | - | WP_023467500.1 or WP_023468943.1 or WP_035399298.1 or WP_055967468.1 or WP_055967471.1 or WP_055967474.1 or WP_055969397.1 or (WP_055969397.1 and WP_156357214.1 and WP_235515948.1) | -
Iron (III) transport via ABC system | ATP [cytosol] + Iron (Fe3+) [extracellular space] + H2O [cytosol] => ADP [cytosol] + Iron (Fe3+) [cytosol] + H+ [cytosol] + Phosphate [cytosol] | several | 3.6.3.30 | WP_055967078.1 or WP_055967221.1 | -
Ferric iron uptake, plasma membrane | Iron (Fe3+) [extracellular space] <=> Iron (Fe3+) [cytosol] | several | - | (WP_023468309.1 and WP_041255110.1) or (WP_041255110.1 and WP_055968112.1) | -
D-fructose transport via PEP:Pyr PTS | D-Fructose [extracellular space] + Phosphoenolpyruvate [cytosol] => D-Fructose 1-phosphate [cytosol] + Pyruvate [cytosol] | several | - | WP_012371023.1 or WP_023467730.1 or (WP_012371023.1 and WP_023469128.1) or (WP_012371023.1 and WP_023467730.1 and WP_023469128.1) | -
Galactitol transport via PEP:Pyr PTS | Galactitol [extracellular space] + Phosphoenolpyruvate [cytosol] => Galactitol 1-phosphate [cytosol] + Pyruvate [cytosol] | several | - | WP_012371023.1 or (WP_012371023.1 and WP_023469128.1) | -
D-Galacturonate transport (transport mechanism unknown - evidence from biolog data) | D-Galacturonate [extracellular space] <=> D-Galacturonate [cytosol] | several | - | - | -
D-galacturonate transport via proton symport, reversible | D-Galacturonate [extracellular space] + H+ [extracellular space] => D-Galacturonate [cytosol] + H+ [cytosol] | several | - | WP_023469104.1 | -
D-glucosamine transport via PEP:Pyr PTS | D-Glucosamine [extracellular space] + Phosphoenolpyruvate [cytosol] => D-Glucosamine 6-phosphate [cytosol] + Pyruvate [cytosol] | several | - | WP_055968368.1 or (WP_012371023.1 and WP_023469128.1) or (WP_012371023.1 and WP_023469128.1 and WP_023469728.1) | -
D gluconate transport via proton symport | D Gluconate [extracellular space] + H+ [extracellular space] => D Gluconate [cytosol] + H+ [cytosol] | several | - | WP_055969735.1 | -
D-glucuronate transport via proton symport, reversible | D-Glucuronate [extracellular space] + H+ [extracellular space] => D-Glucuronate [cytosol] + H+ [cytosol] | several | - | WP_023469104.1 | -
D-glucose transport via ABC system | ATP [cytosol] + D-Glucose [extracellular space] + H2O [cytosol] => ADP [cytosol] + D-Glucose [cytosol] + H+ [cytosol] + Phosphate [cytosol] | several | 3.6.3.17 | WP_023466970.1 or WP_053451839.1 or (WP_053451839.1 and WP_055970051.1 and WP_082487314.1) | -
D-glucose transport via PEP:Pyr PTS | D-Glucose [extracellular space] + Phosphoenolpyruvate [cytosol] => D-Glucose 6-phosphate [cytosol] + Pyruvate [cytosol] | several | - | WP_012371023.1 or WP_055968368.1 or (WP_012371023.1 and WP_023469128.1 and WP_055968832.1) or (WP_012371023.1 and WP_023469128.1 and WP_023469131.1 and WP_023469728.1) or (WP_012371023.1 and WP_023469128.1 and WP_023469131.1 and WP_200934669.1) | -
L-glutamine transport via ABC system | ATP [cytosol] + L-Glutamine [extracellular space] + H2O [cytosol] => ADP [cytosol] + L-Glutamine [cytosol] + H+ [cytosol] + Phosphate [cytosol] | several | 3.6.3.21 | WP_041255311.1 or WP_055967221.1 or WP_055968320.1 or WP_174316765.1 or (WP_023468551.1 and WP_041255311.1) or (WP_023469321.1 and WP_055969298.1) or (WP_023467333.1 and WP_023468567.1 and WP_055968320.1) | -
L-glutamate transport via ABC system | ATP [cytosol] + L-Glutamate [extracellular space] + H2O [cytosol] => ADP [cytosol] + L-Glutamate [cytosol] + H+ [cytosol] + Phosphate [cytosol] | several | 3.6.3.21 | WP_041255311.1 or WP_055967221.1 or WP_174316765.1 or (WP_023468550.1 and WP_174316765.1) | -
L glutamate transport via proton symport  reversible | L-Glutamate [extracellular space] + H+ [extracellular space] => L-Glutamate [cytosol] + H+ [cytosol] | several | - | WP_050678866.1 or WP_055966926.1 | -
Na+/glutamate symport | L-Glutamate [extracellular space] + Sodium [extracellular space] => L-Glutamate [cytosol] + Sodium [cytosol] | several | - | WP_050678866.1 or WP_055966926.1 | -
Glycine betaine transport via ABC system | ATP [cytosol] + Glycine betaine [extracellular space] + H2O [cytosol] => ADP [cytosol] + Glycine betaine [cytosol] + H+ [cytosol] + Phosphate [cytosol] | several | - | WP_023467748.1 or WP_023469316.1 or WP_055967491.1 or WP_055968320.1 or (WP_023469316.1 and WP_029340778.1 and WP_029340779.1) | -
Glycine betaine transport via proton symport, reversible | Glycine betaine [extracellular space] + H+ [extracellular space] => Glycine betaine [cytosol] + H+ [cytosol] | several | - | WP_035399263.1 | -
Sn-Glycerol 3-phosphate transport via ABC system | ATP [cytosol] + Glycerol 3-phosphate [extracellular space] + H2O [cytosol] => ADP [cytosol] + Glycerol 3-phosphate [cytosol] + H+ [cytosol] + Phosphate [cytosol] | several | 3.6.3.20 | WP_053451839.1 | -
Glycerol-3-phosphate : phosphate antiporter | Glycerol 3-phosphate [extracellular space] + Phosphate [cytosol] => Glycerol 3-phosphate [cytosol] + Phosphate [extracellular space] | several | - | WP_023469436.1 | -
Gly-Cys ABC transporters | ATP [cytosol] + Gly-Cys [extracellular space] + H2O [cytosol] => ADP [cytosol] + Gly-Cys [cytosol] + Phosphate [cytosol] | several | - | WP_023469735.1 | -
Dipeptide transport via ABC system gly-gln | ATP [cytosol] + Gly-Gln [extracellular space] + H2O [cytosol] => ADP [cytosol] + Gly-Gln [cytosol] + H+ [cytosol] + Phosphate [cytosol] | several | - | WP_023469735.1 | -
Tripeptide transport | ATP [cytosol] + Glycine-glycine-glutamine tripeptide [extracellular space] + H2O [cytosol] => ADP [cytosol] + Glycine-glycine-glutamine tripeptide [cytosol] + H+ [cytosol] + Phosphate [cytosol] | several | - | WP_023469735.1 | -
Gly-Leu ABC transporters | ATP [cytosol] + Gly-Leu [extracellular space] + H2O [cytosol] => ADP [cytosol] + Gly-Leu [cytosol] + Phosphate [cytosol] | several | - | WP_023469735.1 | -
Dipeptide transport via ABC system gly-met | ATP [cytosol] + Gly-Met [extracellular space] + H2O [cytosol] => ADP [cytosol] + Gly-Met [cytosol] + H+ [cytosol] + Phosphate [cytosol] | several | - | WP_023469735.1 | -
Gly-Phe ABC transporters | ATP [cytosol] + Gly-Phe [extracellular space] + H2O [cytosol] => ADP [cytosol] + Gly-Phe [cytosol] + Phosphate [cytosol] | several | - | WP_023469735.1 | -
Gly-Try ABC transporters | ATP [cytosol] + Gly-Tyr [extracellular space] + H2O [cytosol] => ADP [cytosol] + Gly-Tyr [cytosol] + Phosphate [cytosol] | several | - | WP_023469735.1 | -
Glycine transport via ABC system | ATP [cytosol] + Glycine [periplasm] + H2O [cytosol] => ADP [cytosol] + Glycine [cytosol] + H+ [cytosol] + Phosphate [cytosol] | several | - | WP_053452483.1 | -
Glutathione transport | ATP [cytosol] + Reduced glutathione [extracellular space] + H2O [cytosol] => ADP [cytosol] + Reduced glutathione [cytosol] + H+ [cytosol] + Phosphate [cytosol] | several | - | WP_174316765.1 or (WP_055967487.1 and WP_055968206.1) or (WP_055967487.1 and WP_055968206.1 and WP_235515883.1) | -
H2s transport (diffusion) | Hydrogen sulfide [cytosol] <=> Hydrogen sulfide [extracellular space] | several | - | none (spontaneous) | -
Hexadecanoate transport via proton symport | H+ [periplasm] + Hexadecanoate (n-C16:0) [periplasm] => H+ [cytosol] + Hexadecanoate (n-C16:0) [cytosol] | several | - | - | -
Heme transport via ABC system | ATP [cytosol] + H2O [cytosol] + Protoheme [extracellular space] => ADP [cytosol] + H+ [cytosol] + Protoheme [cytosol] + Phosphate [cytosol] | several | 3.6.3.41 | WP_156357214.1 and WP_235515948.1 | -
L-histidine transport via ABC system | ATP [cytosol] + H2O [cytosol] + L-Histidine [extracellular space] => ADP [cytosol] + H+ [cytosol] + L-Histidine [cytosol] + Phosphate [cytosol] | several | 3.6.3.21 | WP_041255311.1 or WP_055967221.1 | -
L histidine reversible transport via proton symport | H+ [extracellular space] + L-Histidine [extracellular space] => H+ [cytosol] + L-Histidine [cytosol] | several | - | WP_023469809.1 | -
Hydroxymethl pyrimidine phosphate ABC transport | 4-Amino-5-hydroxymethyl-2-methylpyrimidine [extracellular space] + ATP [cytosol] + H2O [cytosol] => 4-Amino-5-hydroxymethyl-2-methylpyrimidine [cytosol] + ADP [cytosol] + H+ [cytosol] + Phosphate [cytosol] | several | - | (WP_055968153.1 and WP_055968156.1 and WP_055969932.1) or (WP_055968153.1 and WP_055968156.1 and WP_082487063.1) or (WP_055968153.1 and WP_055969929.1 and WP_055969932.1) or (WP_055968153.1 and WP_055969929.1 and WP_082487063.1) | -
Hydroquinone transport inout via proton symport | H+ [extracellular space] + Hydroquinone [extracellular space] <=> H+ [cytosol] + Hydroquinone [cytosol] | several | - | - | -
Indoleacetaldehyde transport  extracellular | Indole 3 acetaldehyde [cytosol] <=> Indole 3 acetaldehyde [extracellular space] | several | - | - | -
L-isoleucine transport via ABC system | ATP [cytosol] + H2O [cytosol] + L-Isoleucine [extracellular space] => ADP [cytosol] + H+ [cytosol] + L-Isoleucine [cytosol] + Phosphate [cytosol] | several | - | WP_035396804.1 or WP_041255311.1 or WP_055967221.1 | -
L isoleucine reversible transport via proton symport | H+ [extracellular space] + L-Isoleucine [extracellular space] => H+ [cytosol] + L-Isoleucine [cytosol] | several | - | WP_023468872.1 or WP_035398051.1 | -
Myo-Inositol transport (transport mechanism unknown - evidence from biolog data) | Myo-Inositol [extracellular space] <=> Myo-Inositol [cytosol] | several | - | - | -
Inositol transport in via ABC transport | ATP [cytosol] + H2O [cytosol] + Myo-Inositol [extracellular space] => ADP [cytosol] + H+ [cytosol] + Myo-Inositol [cytosol] + Phosphate [cytosol] | several | - | WP_023467748.1 | -

Subsystem: Transport